Starch and sucrose metabolism in an organism or community that the file does not name
Subsystem of bin14.mdl (vicru93/Community-scale-metabolic-modelling-in-AD), a genome-scale metabolic model of an organism or community that the file does not name. It holds 8 reactions and 14 genes.
The model file names no subsystems; reactions are grouped by the subsystem or pathway that their identifiers have in BiGG, VMH, KEGG or MetaCyc, so a group may be only a fragment of its pathway.

1. Amylomaltase (maltotriose), EC 2.4.1.8, 3.2.1.20, 2.4.1.25, 4.2.1.131
   Maltose + Amylotriose <=> D-Glucose + Maltotetraose  (cytosol)
   Genes: Caproiciproducens_faecalis.CDS.1659 and Caproiciproducens_faecalis.CDS.1659_mRNA
   Rhea 21119, 27971; KEGG R07516, R06040; MetaNetX MNXR142145, MNXR142292

2. Amylomaltase (maltotetraose), EC 2.4.1.8, 3.2.1.20, 2.4.1.25, 4.2.1.131
   Maltose + Maltotetraose <=> D-Glucose + Maltopentaose  (cytosol)
   Genes: Caproiciproducens_faecalis.CDS.1659 and Caproiciproducens_faecalis.CDS.1659_mRNA
   Rhea 21119, 27971; KEGG R07516, R06040; MetaNetX MNXR142145, MNXR142292

3. Amylomaltase (maltopentaose), EC 2.4.1.8, 3.2.1.20, 2.4.1.25, 4.2.1.131
   Maltose + Maltopentaose <=> D-Glucose + Maltohexaose  (cytosol)
   Genes: Caproiciproducens_faecalis.CDS.1659 and Caproiciproducens_faecalis.CDS.1659_mRNA
   Rhea 21119, 27971; KEGG R07516, R06040; MetaNetX MNXR142145, MNXR138049

4. cellobiose:phosphate alpha-D-glucosyltransferase, EC 2.4.1.20
   Phosphate + CELB <=> D-Glucose + Glucose-1-phosphate  (cytosol)
   Genes: Caproiciproducens_faecalis.CDS.533 and Caproiciproducens_faecalis.CDS.533_mRNA
   Rhea 19496; KEGG R00952, R06056; MetaNetX MNXR141854, MNXR140030

5. alpha,alpha-Trehalose-6-phosphate phosphoglucohydrolase, EC 3.2.1.93, 3.2.1.122
   D-Glucose + D-glucose-6-phosphate => H2O + Trehalose 6-phosphate  (cytosol)
   Rhea 23009, 23011; KEGG R00837, R06113; MetaNetX MNXR141020, MNXR104925

6. ATP:alpha-D-glucose-1-phosphate adenylyltransferase, EC 2.7.7.27
   ATP + Glucose-1-phosphate => PPi + ADPglucose  (cytosol)
   Genes: Caproiciproducens_faecalis.CDS.2795_mRNA and Caproiciproducens_faecalis.CDS.2796 and Caproiciproducens_faecalis.CDS.2796_mRNA and Caproiciproducens_faecalis.CDS.2795
   Rhea 12121, 12123; KEGG R00948; MetaNetX MNXR140067, MNXR100243

7. CTP:alpha-D-glucose-1-phosphate cytidylyltransferase, EC 2.7.7.33
   CTP + Glucose-1-phosphate => PPi + CDP-glucose  (cytosol)
   Genes: Caproiciproducens_faecalis.CDS.3563_mRNA and Caproiciproducens_faecalis.CDS.3563
   Rhea 18216; KEGG R00956; MetaNetX MNXR139954, MNXR99842

8. cellobiose glucohydrolase, EC 3.2.1.74, 3.2.1.21
   H2O + CELB => 2 D-Glucose  (cytosol)
   Genes: Caproiciproducens_faecalis.CDS.1087 and Caproiciproducens_faecalis.CDS.538_mRNA and Caproiciproducens_faecalis.CDS.538 and Caproiciproducens_faecalis.CDS.1087_mRNA
   KEGG R00306, R06104; MetaNetX MNXR96241, MNXR141833